One subsystem of SRR9205971.asm1 (Gibbons-Lab/2021_microbiome_course_data), a genome-scale metabolic model of an organism or community that the file does not name: 102 reactions and 45 genes.
The model file names no subsystems; reactions are grouped by the subsystem or pathway that their identifiers have in BiGG, VMH, KEGG or MetaCyc, so a group may be only a fragment of its pathway.

1. 3'-nucleotidase (UMP) (periplasm), EC 3.1.3.6
   3 UMP + H2O → Phosphate + Uridine  (periplasm)
   Genes: k141_70_4

2. 3'-nucleotidase (CMP) (periplasm), EC 3.1.3.6
   3 CMP + H2O → Cytidine + Phosphate  (periplasm)
   Genes: k141_37_6 or k141_70_4

3. 3'-nucleotidase (AMP) (periplasm), EC 3.1.3.6
   3 AMP + H2O → Adenosine + Phosphate  (periplasm)
   Genes: k141_37_6 or k141_70_4

4. 3'-nucleotidase (GMP) (periplasm), EC 3.1.3.6
   Guanosine 3 phosphate + H2O → Guanosine + Phosphate  (periplasm)
   Genes: k141_70_4

5. Adenylate kinase, EC 2.7.4.3
   AMP + ATP ⇌ 2 ADP  (cytosol)
   Genes: k141_29_9

6. Adentylate kinase (GTP), EC 2.7.4.10, 2.7.4.4
   AMP + GTP ⇌ ADP + GDP  (cytosol)
   Genes: k141_29_9 or k141_64_162

7. ADPribose diphosphatase, EC 3.6.1.13
   ADPribose + H2O → AMP + 2 H+ + Alpha-D-Ribose 5-phosphate  (cytosol)
   Genes: k141_14_14 or k141_3_2

8. Ap4A synthetase, EC 2.7.7
   2 ATP + H+ → P1,P4-Bis(5'-adenosyl) tetraphosphate + Diphosphate  (cytosol)
   Genes: k141_32_93

9. Ap4A hydrolase, EC 3.6.1.41
   P1,P4-Bis(5'-adenosyl) tetraphosphate + H2O → 2 ADP + 2 H+  (cytosol)

10. ATP amine hydrolysis (spontaneous), EC 3.5.4.17, 3.5.4.18
   ATP + H2O + H+ → ITP + Ammonium  (cytosol)
   Genes: none (spontaneous)

11. Adentylate kinase (ITP)
   AMP + ITP ⇌ ADP + IDP  (cytosol)
   Genes: k141_29_9

12. Nucleoside-triphosphatase (ITP), EC 3.6.1.5
   H2O + ITP → H+ + IDP + Phosphate  (cytosol)
   Genes: k141_74_64

13. Nucleoside triphosphate pyrophosphorylase (itp), EC 3.6.1.-, 3.6.1.8, 3.6.1.9
   H2O + ITP → H+ + IMP + Diphosphate  (cytosol)
   Genes: k141_40_89 or k141_64_63

14. 5'-nucleotidase (IMP), EC 3.1.3.5, 3.1.3.99
   H2O + IMP → Inosine + Phosphate  (cytosol)
   Genes: k141_37_6

15. Purine-nucleoside phosphorylase (Inosine), EC 2.4.2.1, 2.4.2.15
   Inosine + Phosphate ⇌ Hypoxanthine + Alpha-D-Ribose 1-phosphate  (cytosol)
   Genes: k141_64_23 or k141_73_24

16. Hypoxanthine phosphoribosyltransferase (Hypoxanthine), EC 2.4.2.8
   Hypoxanthine + 5-Phospho-alpha-D-ribose 1-diphosphate → IMP + Diphosphate  (cytosol)
   Genes: k141_12_52

17. Purine-nucleoside phosphorylase (Deoxyinosine), EC 2.4.2.1, 2.4.2.4
   Deoxyinosine + Phosphate ⇌ 2-Deoxy-D-ribose 1-phosphate + Hypoxanthine  (cytosol)
   Genes: k141_64_23 or k141_73_24

18. Deoxyuridine phosphorylase, EC 2.4.2.1, 2.4.2.2, 2.4.2.3, 2.4.2.4
   Deoxyuridine + Phosphate ⇌ 2-Deoxy-D-ribose 1-phosphate + Uracil  (cytosol)
   Genes: k141_64_23 or k141_73_24

19. Purine-nucleoside phosphorylase (Deoxyadenosine), EC 2.4.2.1
   Deoxyadenosine + Phosphate ⇌ 2-Deoxy-D-ribose 1-phosphate + Adenine  (cytosol)
   Genes: k141_64_23 or k141_73_24

20. Purine-nucleoside phosphorylase (Deoxyguanosine), EC 2.4.2.1, 2.4.2.4
   Deoxyguanosine + Phosphate ⇌ 2-Deoxy-D-ribose 1-phosphate + Guanine  (cytosol)
   Genes: k141_64_23 or k141_73_24

21. Thymidine phosphorylase, EC 2.4.2.2, 2.4.2.4
   Phosphate + Thymidine ⇌ 2-Deoxy-D-ribose 1-phosphate + Thymine  (cytosol)
   Genes: k141_73_24

22. Guanine deaminase, EC 3.5.4.3
   Guanine + H2O + H+ → Ammonium + Xanthine  (cytosol)
   Genes: k141_49_21

23. Purine-nucleoside phosphorylase (Xanthosine), EC 2.4.2.-, 2.4.2.1
   Phosphate + Xanthosine ⇌ Alpha-D-Ribose 1-phosphate + Xanthine  (cytosol)
   Genes: k141_64_23 or k141_73_24

24. Purine-nucleoside phosphorylase (Adenosine), EC 2.4.2.1
   Adenosine + Phosphate ⇌ Adenine + Alpha-D-Ribose 1-phosphate  (cytosol)
   Genes: k141_64_23 or k141_73_24

25. Adenine phosphoribosyltransferase, EC 2.4.2.7, 2.4.2.8
   Adenine + 5-Phospho-alpha-D-ribose 1-diphosphate → AMP + Diphosphate  (cytosol)
   Genes: k141_12_52 or k141_1_4

26. Purine-nucleoside phosphorylase (Guanosine), EC 2.4.2.1, 2.4.2.15
   Guanosine + Phosphate ⇌ Guanine + Alpha-D-Ribose 1-phosphate  (cytosol)
   Genes: k141_64_23 or k141_73_24

27. Guanine phosphoribosyltransferase, EC 2.4.2.22, 2.4.2.7, 2.4.2.8
   Guanine + 5-Phospho-alpha-D-ribose 1-diphosphate → GMP + Diphosphate  (cytosol)
   Genes: k141_12_52 or k141_1_4

28. Guanylate kinase (GMP:ATP), EC 2.7.4.8
   ATP + GMP ⇌ ADP + GDP  (cytosol)
   Genes: k141_52_9 or k141_64_162

29. 5'-nucleotidase (GMP), EC 3.1.3.5
   GMP + H2O → Guanosine + Phosphate  (cytosol)
   Genes: k141_29_2 or k141_37_6

30. Pyrimidine-nucleoside phosphorylase (uracil), EC 2.4.2.2, 2.4.2.3
   Phosphate + Uridine ⇌ Alpha-D-Ribose 1-phosphate + Uracil  (cytosol)
   Genes: k141_64_23

31. Uracil phosphoribosyltransferase, EC 2.4.2.9
   5-Phospho-alpha-D-ribose 1-diphosphate + Uracil → Diphosphate + UMP  (cytosol)
   Genes: k141_38_30

32. 5'-nucleotidase (UMP), EC 3.1.3.5
   H2O + UMP → Phosphate + Uridine  (cytosol)
   Genes: k141_29_2 or k141_37_6

33. Uridine kinase  ATPUridine, EC 2.7.1.213, 2.7.1.48
   ATP + Uridine → ADP + H+ + UMP  (cytosol)
   Genes: k141_29_1 or k141_69_20

34. UMP kinase, EC 2.7.4.14, 2.7.4.22, 2.7.4.4
   ATP + UMP ⇌ ADP + UDP  (cytosol)
   Genes: k141_29_9 or k141_38_43 or k141_73_13 or k141_74_78 or (k141_38_43 and k141_74_78)

35. Uridine kinase (GTP:Uridine), EC 2.7.1.48
   GTP + Uridine → GDP + H+ + UMP  (cytosol)
   Genes: k141_29_1 or k141_69_20

36. Xanthine phosphoribosyltransferase, EC 2.4.2.22, 2.4.2.8
   5-Phospho-alpha-D-ribose 1-diphosphate + Xanthine → Diphosphate + Xanthosine 5'-phosphate  (cytosol)
   Genes: k141_12_52

37. 5'-nucleotidase (XMP), EC 3.1.3.5
   H2O + Xanthosine 5'-phosphate → Phosphate + Xanthosine  (cytosol)
   Genes: k141_29_2 or k141_37_6

38. Cytosine deaminase, EC 3.5.4.1
   Cytosine + H2O + H+ → Ammonium + Uracil  (cytosol)
   Genes: k141_56_35

39. Cytidylate kinase (CMP), EC 2.7.4.14, 2.7.4.25
   ATP + CMP ⇌ ADP + CDP  (cytosol)
   Genes: k141_38_43 or k141_73_13

40. Nucleoside-diphosphate kinase (ATP:CDP), EC 2.7.4.6
   ATP + CDP ⇌ ADP + CTP  (cytosol)
   Genes: k141_29_9

41. Nucleoside-triphosphatase (CTP), EC 3.6.1.15, 3.6.1.5
   CTP + H2O → CDP + H+ + Phosphate  (cytosol)
   Genes: k141_74_64

42. Pyruvate kinase(4), EC 2.7.1.40
   CDP + H+ + Phosphoenolpyruvate → CTP + Pyruvate  (cytosol)
   Genes: k141_12_57

43. Nucleoside triphosphate pyrophosphorylase (ctp), EC 3.6.1.65, 3.6.1.8, 3.6.1.9
   CTP + H2O → CMP + H+ + Diphosphate  (cytosol)
   Genes: k141_28_18 or k141_64_63

44. Ribonucleoside triphosphate reductase  CTP, EC 1.17.4.2
   CTP + Reduced thioredoxin → DCTP + H2O + Oxidized thioredoxin  (cytosol)
   Genes: k141_64_36 or k141_65_92

45. DCTP deaminase, EC 3.5.4.13
   DCTP + H2O + H+ → DUTP + Ammonium  (cytosol)
   Genes: k141_73_27

46. DUTP diphosphatase, EC 3.6.1.-, 3.6.1.23, 3.6.1.9
   DUTP + H2O → DUMP + H+ + Diphosphate  (cytosol)
   Genes: k141_28_18 or k141_40_89 or k141_64_63

47. 5'-nucleotidase (dUMP), EC 3.1.3.5, 3.1.3.89
   DUMP + H2O → Deoxyuridine + Phosphate  (cytosol)
   Genes: k141_29_2 or k141_37_6

48. Deoxyuridine kinase (ATP:Deoxyuridine), EC 2.7.1.145, 2.7.1.21
   ATP + Deoxyuridine → ADP + DUMP + H+  (cytosol)
   Genes: k141_38_98

49. Thymidylate synthase, EC 2.1.1.45
   DUMP + 5,10-Methylenetetrahydrofolate → 7,8-Dihydrofolate + DTMP  (cytosol)
   Genes: k141_1_101

50. DTMP kinase, EC 2.7.4.12, 2.7.4.13, 2.7.4.9
   ATP + DTMP ⇌ ADP + DTDP  (cytosol)
   Genes: k141_52_9

51. Nucleoside-diphosphate kinase (ATP:dTDP), EC 2.7.4.6
   ATP + DTDP ⇌ ADP + DTTP  (cytosol)
   Genes: k141_29_9

52. Nucleoside triphosphate pyrophosphorylase (dttp), EC 3.6.1.19, 3.6.1.9
   DTTP + H2O → DTMP + H+ + Diphosphate  (cytosol)
   Genes: k141_28_18 or k141_37_52 or k141_64_63

53. 5'-nucleotidase (dTMP), EC 3.1.3.35, 3.1.3.5, 3.1.3.89
   DTMP + H2O → Phosphate + Thymidine  (cytosol)
   Genes: k141_29_2 or k141_37_6

54. Thymidine kinase (ATP:thymidine), EC 2.7.1.145, 2.7.1.21
   ATP + Thymidine → ADP + DTMP + H+  (cytosol)
   Genes: k141_38_98 or k141_52_9

55. Uridylate kinase (dUMP), EC 2.7.4.13, 2.7.4.4, 2.7.4.9
   ATP + DUMP ⇌ ADP + DUDP  (cytosol)
   Genes: k141_29_9 or k141_38_43 or k141_52_9 or k141_74_78

56. Nucleoside-diphosphate kinase (ATP:dUDP), EC 2.7.4.6
   ATP + DUDP ⇌ ADP + DUTP  (cytosol)
   Genes: k141_29_9

57. Nucleoside-diphosphate kinase (ATP:dCDP), EC 2.7.4.6
   ATP + DCDP ⇌ ADP + DCTP  (cytosol)
   Genes: k141_29_9

58. Nucleoside triphosphate pyrophosphorylase (dctp), EC 3.6.1.12, 3.6.1.65, 3.6.1.9
   DCTP + H2O → DCMP + H+ + Diphosphate  (cytosol)
   Genes: k141_28_18 or k141_64_63

59. Cytidylate kinase (dCMP), EC 2.7.4.13, 2.7.4.14, 2.7.4.25
   ATP + DCMP ⇌ ADP + DCDP  (cytosol)
   Genes: k141_38_43

60. 5'-nucleotidase (dCMP), EC 3.1.3.5, 3.1.3.89
   DCMP + H2O → Deoxycytidine + Phosphate  (cytosol)
   Genes: k141_29_2 or k141_37_6

61. Deoxycytidine deaminase, EC 3.5.4.5
   Deoxycytidine + H2O + H+ → Deoxyuridine + Ammonium  (cytosol)
   Genes: k141_73_27

62. Ribonucleoside-diphosphate reductase (CDP), EC 1.17.4.1
   CDP + Reduced thioredoxin → DCDP + H2O + Oxidized thioredoxin  (cytosol)
   Genes: k141_40_65 or k141_64_36 or k141_65_92 or k141_74_222 or (k141_64_36 and k141_74_222)

63. Diguanylate cyclase
   2 GTP → Cyclic diguanosine monophosphate + 2 Diphosphate  (cytosol)
   Genes: k141_38_67 or k141_40_48 or k141_55_5

64. GTP diphosphohydrolase, EC 3.6.1.5
   GTP + 2 H2O → GMP + 2 H+ + 2 Phosphate  (cytosol)
   Genes: k141_64_196

65. GTP amine hydrolysis (spontaneous)
   GTP + H2O + H+ → Ammonium + XTP  (cytosol)
   Genes: none (spontaneous)

66. Nucleoside triphosphate pyrophosphorylase (xtp), EC 3.6.1.-, 3.6.1.66
   H2O + XTP → H+ + Diphosphate + Xanthosine 5'-phosphate  (cytosol)
   Genes: k141_40_89 or k141_64_63

67. Linear diguanylate phosphodiesterase
   5-Phosphoguanylyl(3->5)guanosine + H2O → 2 GMP + H+  (cytosol)

68. Nucleoside-diphosphate kinase (ATP:GDP), EC 2.7.4.6
   ATP + GDP ⇌ ADP + GTP  (cytosol)
   Genes: k141_29_9

69. Nucleoside-diphosphate kinase (ATP:UDP), EC 2.7.4.6
   ATP + UDP ⇌ ADP + UTP  (cytosol)
   Genes: k141_29_9

70. Nucleoside triphosphate pyrophosphorylase (utp), EC 3.6.1.8, 3.6.1.9
   H2O + UTP → H+ + Diphosphate + UMP  (cytosol)
   Genes: k141_37_52 or k141_40_89 or k141_64_63

71. Ribonucleoside triphosphate reductase  UTP, EC 1.17.4.2
   Reduced thioredoxin + UTP → DUTP + H2O + Oxidized thioredoxin  (cytosol)
   Genes: k141_64_36 or k141_65_92

72. Nicotinate-nucleotide adenylyltransferase, EC 2.7.7.1, 2.7.7.18
   ATP + H+ + Nicotinate D-ribonucleotide ⇌ Deamino-NAD+ + Diphosphate  (cytosol)
   Genes: k141_64_163

73. 5'-nucleotidase (UMP), EC 3.1.3.5
   H2O + UMP → Phosphate + Uridine  (periplasm)
   Genes: k141_70_4

74. 5'-nucleotidase (CMP), EC 3.1.3.5, 3.1.3.91
   CMP + H2O → Cytidine + Phosphate  (cytosol)
   Genes: k141_29_2 or k141_37_6

75. ATP:cytidine 5'-phosphotransferase, EC 2.7.1.213, 2.7.1.48
   ATP + Cytidine → ADP + CMP + H+  (cytosol)
   Genes: k141_29_1 or k141_69_20

76. Cytidine kinase (GTP), EC 2.7.1.213, 2.7.1.48
   Cytidine + GTP → CMP + GDP + H+  (cytosol)
   Genes: k141_29_1 or k141_69_20

77. 5'-nucleotidase (AMP), EC 3.1.3.5
   AMP + H2O → Adenosine + Phosphate  (cytosol)
   Genes: k141_29_2 or k141_37_6

78. Adenosine deaminase, EC 3.5.4.4
   Adenosine + H2O + H+ → Inosine + Ammonium  (cytosol)
   Genes: k141_56_35

79. Adenosine kinase, EC 2.7.1.20, 2.7.1.74
   Adenosine + ATP → ADP + AMP + H+  (cytosol)
   Genes: k141_1_86 or k141_29_9

80. Nucleoside-triphosphatase (GTP), EC 3.6.1.15, 3.6.1.5, 3.6.5.1, 3.6.5.2, 3.6.5.3, 3.6.5.4, 3.6.5.5, 3.6.5.6
   GTP + H2O → GDP + H+ + Phosphate  (cytosol)
   Genes: k141_32_60 or k141_38_29 or k141_39_6 or k141_65_3 or k141_74_64 or (k141_1_135 and k141_32_60 and k141_40_89)

81. Nucleoside triphosphate pyrophosphorylase (gtp), EC 3.6.1.-, 3.6.1.8, 3.6.1.9
   GTP + H2O → GMP + H+ + Diphosphate  (cytosol)
   Genes: k141_40_89 or k141_64_63

82. Nucleoside triphosphate pyrophosphorylase (atp), EC 3.6.1.8, 3.6.1.9
   ATP + H2O → AMP + H+ + Diphosphate  (cytosol)
   Genes: k141_64_63

83. Pyruvate kinase(2), EC 2.7.1.40
   H+ + Phosphoenolpyruvate + UDP → Pyruvate + UTP  (cytosol)
   Genes: k141_12_57

84. Pyruvate kinase(3), EC 2.7.1.40
   GDP + H+ + Phosphoenolpyruvate → GTP + Pyruvate  (cytosol)
   Genes: k141_12_57

85. Ribonucleoside-diphosphate reductase (ADP), EC 1.17.4.1
   ADP + Reduced thioredoxin → DADP + H2O + Oxidized thioredoxin  (cytosol)
   Genes: k141_40_65 or k141_64_36 or k141_65_92 or k141_74_222 or (k141_64_36 and k141_74_222)

86. Deoxyadenylate kinase, EC 2.7.4.11, 2.7.4.13, 2.7.4.3
   ATP + DAMP ⇌ ADP + DADP  (cytosol)
   Genes: k141_29_9

87. Nucleoside-diphosphate kinase (ATP:dADP), EC 2.7.4.6
   ATP + DADP ⇌ ADP + DATP  (cytosol)
   Genes: k141_29_9

88. DATP amine hydrolysis (spontaneous)
   DATP + H2O + H+ → DITP(4-) + Ammonium  (cytosol)
   Genes: none (spontaneous)

89. Nucleoside triphosphate pyrophosphorylase (ditp), EC 3.6.1.-, 3.6.1.66
   DITP(4-) + H2O → DIMP C10H12N4O7P + H+ + Diphosphate  (cytosol)
   Genes: k141_40_89 or k141_64_63

90. 5'-nucleotidase (dIMP)
   DIMP C10H12N4O7P + H2O → Deoxyinosine + Phosphate  (cytosol)
   Genes: k141_37_6

91. Nucleoside triphosphate pyrophosphorylase (datp), EC 3.6.1.19, 3.6.1.9
   DATP + H2O → DAMP + H+ + Diphosphate  (cytosol)
   Genes: k141_64_63

92. 5'-nucleotidase (dAMP), EC 3.1.3.5, 3.1.3.89
   DAMP + H2O → Deoxyadenosine + Phosphate  (cytosol)
   Genes: k141_29_2 or k141_37_6

93. Deoxyadenosine deaminase, EC 3.5.4.4
   Deoxyadenosine + H2O + H+ → Deoxyinosine + Ammonium  (cytosol)
   Genes: k141_56_35

94. Ribonucleoside-diphosphate reductase (GDP), EC 1.17.4.1
   GDP + Reduced thioredoxin → DGDP + H2O + Oxidized thioredoxin  (cytosol)
   Genes: k141_40_65 or k141_64_36 or k141_65_92 or k141_74_222 or (k141_64_36 and k141_74_222)

95. Deoxyguanylate kinase (dGMP:ATP), EC 2.7.4.12, 2.7.4.13, 2.7.4.8
   ATP + DGMP ⇌ ADP + DGDP  (cytosol)
   Genes: k141_52_9 or k141_64_162

96. Nucleoside-diphosphate kinase (ATP:dGDP), EC 2.7.4.6
   ATP + DGDP ⇌ ADP + DGTP  (cytosol)
   Genes: k141_29_9

97. Nucleoside triphosphate pyrophosphorylase (dgtp), EC 3.6.1.-, 3.6.1.19, 3.6.1.9
   DGTP + H2O → DGMP + H+ + Diphosphate  (cytosol)
   Genes: k141_40_89 or k141_64_63

98. 5'-nucleotidase (dGMP), EC 3.1.3.5, 3.1.3.89
   DGMP + H2O → Deoxyguanosine + Phosphate  (cytosol)
   Genes: k141_29_2 or k141_37_6

99. Ribonucleoside-diphosphate reductase (UDP), EC 1.17.4.1
   Reduced thioredoxin + UDP → DUDP + H2O + Oxidized thioredoxin  (cytosol)
   Genes: k141_40_65 or k141_64_36 or k141_65_92 or k141_74_222 or (k141_64_36 and k141_74_222)

100. Ribonucleoside triphosphate reductase  ATP, EC 1.17.4.2
   ATP + Reduced thioredoxin → DATP + H2O + Oxidized thioredoxin  (cytosol)
   Genes: k141_64_36 or k141_65_92

101. Ribonucleoside triphosphate reductase  GTP, EC 1.17.4.2
   GTP + Reduced thioredoxin → DGTP + H2O + Oxidized thioredoxin  (cytosol)
   Genes: k141_64_36 or k141_65_92

102. Ribonucleoside-triphosphate reductase (GTP) (flavodoxin)
   Flavodoxin (reduced) - obsolete + GTP → DGTP + Flavodoxin (oxidized) - obsolete + H2O  (cytosol)

Genes: k141_70_4, k141_37_6, k141_56_35, k141_29_9, k141_64_162, k141_1_86, k141_14_14, k141_3_2, k141_12_52, k141_1_4, k141_32_93, k141_29_1, k141_69_20, k141_38_43, k141_73_13, k141_73_27, k141_52_9, k141_38_67, k141_40_48, k141_55_5, k141_38_98, k141_64_23, k141_73_24, k141_28_18, k141_40_89, k141_64_63, k141_64_196, k141_49_21, k141_64_163, k141_29_2, k141_74_64, k141_32_60, k141_38_29, k141_39_6, k141_65_3, k141_1_135, k141_37_52, k141_12_57, k141_40_65, k141_64_36, k141_65_92, k141_74_222, k141_1_101, k141_74_78, k141_38_30

Subsystem: Nucleotide Salvage Pathway